Pyrimidine metabolism in an organism or community that the file does not name
Subsystem of MEint11576 (celawson87/reverseEcology), a genome-scale metabolic model of an organism or community that the file does not name. It holds 19 reactions and 18 genes.
The model file names no subsystems; reactions are grouped by the subsystem or pathway that their identifiers have in BiGG, VMH, KEGG or MetaCyc, so a group may be only a fragment of its pathway.

1. 5,6-Dihydrouracil amidohydrolase (rxn01626_c), EC 3.5.2.2
   H2O + Hydrouracil → H+ + 3-Ureidopropanoate  (cytosol)
   Genes: MEint11576_CDS_2421

2. N-Carbamoyl-beta-alanine amidohydrolase (rxn00654_c), EC 3.5.1.6
   H2O + 2 H+ + 3-Ureidopropanoate → CO2 + NH3 + beta-Alanine  (cytosol)
   Genes: MEint11576_CDS_1654

3. ATP:thymidine 5'-phosphotransferase (rxn01143_c), EC 2.7.1.21
   ATP + Thymidine ⇌ ADP + dTMP  (cytosol)
   Genes: MEint11576_CDS_1537

4. Cytidine aminohydrolase (rxn01368_c), EC 3.5.4.5
   H2O + H+ + Cytidine → NH3 + Uridine  (cytosol)
   Genes: MEint11576_CDS_1535

5. ATP:CMP phosphotransferase (rxn01219_c), EC 2.7.4.14, 2.7.4.25
   ATP + dCMP ⇌ ADP + dCDP  (cytosol)
   Genes: MEint11576_CDS_2366

6. (S)-Dihydroorotate:oxygen oxidoreductase (rxn01360_c), EC 1.3.3.1, 1.3.98.1
   O2 + S-Dihydroorotate → H2O2 + Orotate  (cytosol)
   Genes: unknown gene and MEint11576_CDS_1894

7. Orotidine-5'-phosphate:pyrophosphate phosphoribosyltransferase (rxn01362_c), EC 2.4.2.10
   PRPP + Orotate → PPi + Orotidylic acid  (cytosol)
   Genes: MEint11576_CDS_2111

8. Orotidine-5'-phosphate carboxy-lyase (rxn00710_c), EC 4.1.1.23
   H+ + Orotidylic acid → CO2 + UMP  (cytosol)
   Genes: MEint11576_CDS_1325 or MEint11576_CDS_2312

9. ATP:CMP phosphotransferase (rxn00364_c), EC 2.7.4.14, 2.7.4.25
   ATP + CMP ⇌ ADP + CDP  (cytosol)
   Genes: MEint11576_CDS_2366

10. Deoxycytidine aminohydrolase (rxn01800_c), EC 3.5.4.14, 3.5.4.5
   H2O + H+ + Deoxycytidine → NH3 + Deoxyuridine  (cytosol)
   Genes: MEint11576_CDS_1535

11. ATP:deoxyuridine 5'-phosphotransferase (rxn01518_c), EC 2.7.1.21
   ATP + Deoxyuridine ⇌ ADP + dUMP  (cytosol)
   Genes: MEint11576_CDS_1537

12. deoxyuridine:orthophosphate 2-deoxy-D-ribosyltransferase (rxn01799_c), EC 2.4.2.1, 2.4.2.23, 2.4.2.3
   Phosphate + H+ + Deoxyuridine ⇌ Uracil + deoxyribose-1-phosphate  (cytosol)
   Genes: MEint11576_CDS_2455

13. UMP:pyrophosphate phosphoribosyltransferase (rxn00711_c), EC 2.4.2.9
   Uracil + PRPP → PPi + UMP  (cytosol)
   Genes: (MEint11576_CDS_1803 or MEint11576_CDS_1455) and MEint11576_CDS_1803

14. Uracil hydro-lyase (adding D-ribose 5-phosphate) (rxn00776_c), EC 3.2.-.-, 4.2.1.70
   Uracil + ribose-5-phosphate → H2O + Pseudouridine 5'-phosphate  (cytosol)
   Genes: (MEint11576_CDS_1675 and MEint11576_CDS_2353) or unknown genes and MEint11576_CDS_2233 and unknown genes

15. Carbon-dioxide:L-glutamine amido-ligase (ADP-forming, (rxn00414_c), EC 6.3.5.5
   H2O + 2 ATP + L-Glutamine + H2CO3 → 2 ADP + Phosphate + L-Glutamate + H+ + Carbamoylphosphate  (cytosol)
   Genes: MEint11576_CDS_580 and MEint11576_CDS_1893

16. 5,6-Dihydrothymine amidohydrolase (rxn02190_c), EC 3.5.2.2
   H2O + Dihydrothymine → H+ + 3-Ureidoisobutyrate  (cytosol)
   Genes: MEint11576_CDS_2421

17. 3-Ureidoisobutyrate amidohydrolase (rxn03188_c), EC 3.5.1.6
   H2O + 2 H+ + 3-Ureidoisobutyrate → CO2 + NH3 + 3-Aminoisobutanoate  (cytosol)
   Genes: MEint11576_CDS_1654

18. TRDR (rxn05289_c), EC 1.6.4.5, 1.8.1.9
   NADPH + H+ + trdox ⇌ NADP + trdrd  (cytosol)
   Genes: MEint11576_CDS_2600

19. ITP:cytidine 5'-phosphotransferase (rxn00707_c), EC 2.7.1.48
   ITP + Cytidine ⇌ CMP + IDP  (cytosol)
   Genes: MEint11576_CDS_2366